Pyrimidine metabolism in Thioalkalivibrio sp. (strain HL-EbGR7)
Subsystem of Path2Models BMID000000141449, a genome-scale metabolic model of Thioalkalivibrio sp. (strain HL-EbGR7). It holds 55 reactions and 62 genes.
The model assigns no subsystems; reactions are grouped by the KEGG pathway of their KEGG reaction, so a group may be only a fragment of its pathway. Arrows are two-way because the pipeline did not curate directions.

1. ATP:UMP phosphotransferase, EC 2.7.4.14, 2.7.4.22, 2.7.4.25, 2.7.4.4
   UDP + ADP ⇌ ATP + UMP(2-)  (intracellular)
   Genes: Tgr7_1161 or Tgr7_1542 or MetaCyc_GH5B_1178_MONOMER or MetaCyc_GH5B_1567_MONOMER

2. UMP:diphosphate phospho-alpha-D-ribosyltransferase, EC 2.4.2.9
   uracil + 5-phosphoribosyl diphosphate ⇌ diphosphate(3-) + UMP(2-)  (intracellular)
   Genes: Tgr7_2912 or MetaCyc_GH5B_2958_MONOMER

3. Orotidine-5'-phosphate:diphosphate phospho-alpha-D-ribosyl-transferase, EC 2.4.2.10
   orotate + 5-phosphoribosyl diphosphate ⇌ diphosphate(3-) + orotidine 5'-phosphate(3-)  (intracellular)
   Genes: Tgr7_0108 or MetaCyc_GH5B_108_MONOMER

4. orotidine-5'-phosphate carboxy-lyase (UMP-forming), EC 4.1.1.23
   H(+) + orotidine 5'-phosphate(3-) ⇌ CO(2) + UMP(2-)  (intracellular)
   Genes: Tgr7_1547 or MetaCyc_GH5B_1572_MONOMER

5. Uridine 5'-monophosphate phosphohydrolase, EC 3.1.3.1, 3.1.3.2, 3.1.3.25, 3.1.3.31, 3.1.3.5, 3.1.4.16
   H2O + UMP(2-) ⇌ uridine + phosphate  (intracellular)
   Genes: Tgr7_1432 or Tgr7_2431

6. GTP:uridine 5'-phosphotransferase, EC 2.7.1.48
   H(+) + uridine + GTP ⇌ H(+) + GDP(2-) + UMP(2-)  (intracellular)

7. GTP:cytidine 5'-phosphotransferase, EC 2.7.1.-, 2.7.1.48
   H(+) + cytidine + GTP ⇌ H(+) + GDP(2-) + CMP  (intracellular)

8. UDP-glucose glucophosphohydrolase, EC 3.6.1.45, 3.6.1.8, 3.6.1.9
   H2O + UDP-D-glucose(2-) ⇌ 2 H(+) + UMP(2-) + alpha-D-glucose 1-phosphate(2-)  (intracellular)
   Genes: Tgr7_2504

9. Uridine triphosphate pyrophosphohydrolase, EC 3.1.3.31, 3.1.4.1, 3.6.1.19, 3.6.1.23, 3.6.1.8, 3.6.1.9
   H(+) + diphosphate(3-) + UMP(2-) ⇌ UTP (3-) + H2O  (intracellular)
   Genes: Tgr7_2504 or Tgr7_2961

10. UTP:RNA uridylyltransferase, EC 2.7.7.48, 2.7.7.52, 2.7.7.6
   diphosphate(3-) + A 3'-phosphopolynucleotide ⇌ UTP (3-) + A 3'-phosphopolynucleotide  (intracellular)
   Genes: Tgr7_2299 or Tgr7_2330 or Tgr7_2331 or Tgr7_3186

11. polyribonucleotide:phosphate uridylyltransferase, EC 2.7.7.8
   UDP + A 3'-phosphopolynucleotide ⇌ A 3'-phosphopolynucleotide + phosphate  (intracellular)
   Genes: Tgr7_1007

12. CTP:RNA cytidylyltransferase (DNA-directed), EC 2.7.7.48, 2.7.7.6
   A 3'-phosphopolynucleotide + CTP(3-) ⇌ diphosphate(3-) + A 3'-phosphopolynucleotide  (intracellular)
   Genes: Tgr7_2299 or Tgr7_2330 or Tgr7_2331 or Tgr7_3186

13. polyribonucleotide:phosphate cytidylyltransferase, EC 2.7.7.8
   CDP + A 3'-phosphopolynucleotide ⇌ A 3'-phosphopolynucleotide + phosphate  (intracellular)
   Genes: Tgr7_1007

14. Deoxycytidine triphosphate:DNA deoxynucleotidyltransferase (DNA-directed), EC 2.7.7.7
   diphosphate(3-) + DNA ⇌ dCTP(3-) + DNA  (intracellular)
   Genes: Tgr7_0002 or Tgr7_0087 or Tgr7_0956 or Tgr7_1024 or Tgr7_1073 or Tgr7_1176 or Tgr7_1828 or Tgr7_2141 or Tgr7_2277 or Tgr7_3130

15. ATP:dCDP phosphotransferase, EC 2.7.4.6
   H(+) + ATP + dCDP ⇌ dCTP(3-) + ADP  (intracellular)
   Genes: Tgr7_2052 or MetaCyc_GH5B_2082_MONOMER

16. dCTP aminohydrolase, EC 3.5.4.13, 3.5.4.14
   H(+) + H2O + dCTP(3-) ⇌ NH4(+) + dUTP(3-)  (intracellular)
   Genes: Tgr7_2620 or MetaCyc_GH5B_2664_MONOMER

17. dUTP nucleotidohydrolase, EC 3.6.1.19, 3.6.1.23
   H2O + dUTP(3-) ⇌ H(+) + diphosphate(3-) + dUMP  (intracellular)
   Genes: Tgr7_0103 or Tgr7_2961 or MetaCyc_GH5B_103_MONOMER

18. ATP:dUMP phosphotransferase, EC 2.7.4.14, 2.7.4.22, 2.7.4.25, 2.7.4.4, 2.7.4.9, 2.7.4.-
   dUDP + ADP ⇌ dUMP + ATP  (intracellular)
   Genes: Tgr7_1829

19. 5,10-Methylenetetrahydrofolate:dUMP C-methyltransferase, EC 2.1.1.45
   (6R)-5,10-methylenetetrahydrofolate + dUMP ⇌ dTMP + dihydrofolate(2-)  (intracellular)
   Genes: Tgr7_2747 or MetaCyc_GH5B_2791_MONOMER

20. ATP:dTMP phosphotransferase, EC 2.7.4.12, 2.7.4.9
   dTDP + ADP ⇌ dTMP + ATP  (intracellular)
   Genes: Tgr7_1829 or MetaCyc_GH5B_1857_MONOMER

21. Thymidylate 5'-phosphohydrolase, EC 3.1.3.35, 3.1.3.5
   H2O + dTMP ⇌ thymidine + phosphate  (intracellular)
   Genes: Tgr7_1432 or Tgr7_2431

22. ATP:thymidine 5'-phosphotransferase, EC 2.7.1.21
   H(+) + dTMP + ADP ⇌ ATP + thymidine  (intracellular)

23. thymidine:phosphate deoxy-alpha-D-ribosyltransferase, EC 2.4.2.2, 2.4.2.4
   thymidine + phosphate ⇌ thymine + 2-deoxy-alpha-D-ribose 1-phosphate(2-)  (intracellular)

24. deoxythymidine triphosphate:DNA deoxynucleotidyltransferase (DNA-directed), EC 2.7.7.7
   diphosphate(3-) + DNA ⇌ dTTP(3-) + DNA  (intracellular)
   Genes: Tgr7_0002 or Tgr7_0087 or Tgr7_0956 or Tgr7_1024 or Tgr7_1073 or Tgr7_1176 or Tgr7_1828 or Tgr7_2141 or Tgr7_2277 or Tgr7_3130

25. ATP:dTDP phosphotransferase, EC 2.7.4.6
   H(+) + dTDP + ATP ⇌ dTTP(3-) + ADP  (intracellular)
   Genes: Tgr7_2052 or MetaCyc_GH5B_2082_MONOMER

26. CTP diphosphohydrolase (diphosphate-forming), EC 3.6.1.-, 3.6.1.19, 3.6.1.8
   H2O + CTP(3-) ⇌ H(+) + diphosphate(3-) + CMP  (intracellular)
   Genes: Tgr7_2504

27. ATP:dUDP phosphotransferase, EC 2.7.4.6
   H(+) + ATP + dUDP ⇌ dUTP(3-) + ADP  (intracellular)
   Genes: Tgr7_2052 or MetaCyc_GH5B_2082_MONOMER

28. CTP aminohydrolase, EC 3.5.4.13
   H(+) + H2O + CTP(3-) ⇌ UTP (3-) + NH4(+)  (intracellular)
   Genes: Tgr7_2620

29. UTP:ammonia ligase (ADP-forming), EC 6.3.4.2
   2 H(+) + CTP(3-) + ADP + phosphate ⇌ UTP (3-) + NH4(+) + ATP  (intracellular)
   Genes: Tgr7_1182

30. Cytosine aminohydrolase, EC 3.5.4.1
   H(+) + H2O + cytosine ⇌ NH4(+) + uracil  (intracellular)

31. Cytidine aminohydrolase, EC 3.5.4.5
   H(+) + H2O + cytidine ⇌ NH4(+) + uridine  (intracellular)

32. Uridine:phosphate alpha-D-ribosyltransferase, EC 2.4.2.2, 2.4.2.3
   uridine + phosphate ⇌ uracil + alpha-D-ribose 1-phosphate(2-)  (intracellular)

33. ATP:uridine 5'-phosphotransferase, EC 2.7.1.48
   H(+) + ADP + UMP(2-) ⇌ uridine + ATP  (intracellular)

34. ATP:UDP phosphotransferase, EC 2.7.4.6
   H(+) + UDP + ATP ⇌ UTP (3-) + ADP  (intracellular)
   Genes: Tgr7_2052

35. UTP:L-glutamine amido-ligase (ADP-forming), EC 6.3.4.2
   2 H(+) + CTP(3-) + ADP + L-glutamate + phosphate ⇌ UTP (3-) + H2O + ATP + L-glutamine zwitterion  (intracellular)
   Genes: Tgr7_1182 or MetaCyc_GH5B_1199_MONOMER

36. hydrogen-carbonate:L-glutamine amido-ligase (ADP-forming, carbamate-phosphorylating), EC 6.3.5.5
   H2O + 2 ATP + L-glutamine zwitterion + bicarbonate ⇌ 2 H(+) + carbamoyl phosphate(2-) + 2 ADP + L-glutamate + phosphate  (intracellular)
   Genes: Tgr7_0975 or Tgr7_0977 or MetaCyc_GH5B_987_MONOMER or MetaCyc_GH5B_989_MONOMER

37. carbamoyl-phosphate:L-aspartate carbamoyltransferase, EC 2.1.3.2
   H(+) + N-carbamoyl-L-aspartate(2-) + phosphate ⇌ carbamoyl phosphate(2-) + L-aspartate(1-)  (intracellular)
   Genes: Tgr7_0184 or Tgr7_2913 or MetaCyc_GH5B_2959_MONOMER

38. UTP phosphohydrolase, EC 3.1.3.31, 3.1.3.8, 3.6.1.15, 3.6.1.28, 3.6.1.3, 3.6.1.39, 3.6.1.5, 3.6.1.6, 3.6.1.9, 3.6.3.44, 3.6.4.1, 3.6.4.12, 3.6.4.13, 3.6.4.2, 3.6.4.8, 3.6.4.9
   H(+) + H(+) + UDP + phosphate ⇌ UTP (3-) + H2O  (intracellular)

39. UDP phosphohydrolase, EC 3.1.3.31, 3.6.1.15, 3.6.1.22, 3.6.1.42, 3.6.1.5, 3.6.1.6, 3.6.1.9, 3.6.4.9
   UDP + H2O ⇌ H(+) + UMP(2-) + phosphate  (intracellular)

40. (S)-dihydroorotate:fumarate oxidoreductase, EC 1.3.98.1
   orotate + succinate(2-) ⇌ (S)-dihydroorotate + fumarate(2-)  (intracellular)
   Genes: Tgr7_3279 or MetaCyc_GH5B_3331_MONOMER

41. (S)-dihydroorotate amidohydrolase, EC 3.5.2.3
   H2O + (S)-dihydroorotate ⇌ H(+) + N-carbamoyl-L-aspartate(2-)  (intracellular)
   Genes: Tgr7_2457 or Tgr7_2914 or MetaCyc_GH5B_2501_MONOMER or MetaCyc_GH5B_2960_MONOMER

42. (S)-dihydroorotate:quinone oxidoreductase, EC 1.3.5.2
   orotate + a quinol ⇌ a quinone + (S)-dihydroorotate  (intracellular)
   Genes: Tgr7_3279

43. (S)-dihydroorotate:NAD+ oxidoreductase, EC 1.3.1.14, 1.3.3.2, 1.3.99.11
   H(+) + NADH(2-) + orotate ⇌ (S)-dihydroorotate + NAD(+)  (intracellular)
   Genes: Tgr7_3279 or MetaCyc_GH5B_3331_MONOMER

44. Cytidine-5'-monophosphate phosphohydrolase, EC 3.1.3.1, 3.1.3.2, 3.1.3.5
   H2O + CMP ⇌ cytidine + phosphate  (intracellular)
   Genes: Tgr7_1432 or Tgr7_2431

45. ATP:cytidine 5'-phosphotransferase, EC 2.7.1.-, 2.7.1.48, 2.7.1.76
   H(+) + CMP + ADP ⇌ ATP + cytidine  (intracellular)

46. 2'-Deoxyuridine 5'-diphosphate:oxidized-thioredoxin 2'-oxidoreductase, EC 1.17.4.1
   thioredoxin + UDP ⇌ thioredoxin disulfide + H2O + dUDP  (intracellular)
   Genes: Tgr7_2614 or Tgr7_2615 or Tgr7_2673 or MetaCyc_GH5B_2658_MONOMER or MetaCyc_GH5B_2659_MONOMER or MetaCyc_GH5B_2717_MONOMER

47. NADPH:oxidized-thioredoxin oxidoreductase, EC 1.6.4.5, 1.8.1.9
   H(+) + thioredoxin disulfide + NADPH ⇌ thioredoxin + NADP(+)  (intracellular)
   Genes: Tgr7_2006 or MetaCyc_GH5B_2036_MONOMER

48. 2'-Deoxycytidine diphosphate:oxidized-thioredoxin 2'-oxidoreductase, EC 1.17.4.1
   thioredoxin + CDP ⇌ thioredoxin disulfide + H2O + dCDP  (intracellular)
   Genes: Tgr7_2614 or Tgr7_2615 or Tgr7_2673

49. ATP:dCMP phosphotransferase, EC 2.7.4.14, 2.7.4.25, 2.7.4.-
   dCDP + ADP ⇌ dCMP(2-) + ATP  (intracellular)
   Genes: Tgr7_1542 or MetaCyc_GH5B_1567_MONOMER

50. 2'-Deoxycytidine 5'-monophosphate phosphohydrolase, EC 3.1.3.-, 3.1.3.5
   H2O + dCMP(2-) ⇌ 2'-deoxycytidine + phosphate  (intracellular)
   Genes: Tgr7_1432 or Tgr7_2431

51. dCDP nucleotidohydrolase, EC 3.6.1.12, 3.6.1.15, 3.6.1.19, 3.6.1.6, 3.6.1.9
   H2O + dCDP ⇌ H(+) + dCMP(2-) + phosphate  (intracellular)
   Genes: Tgr7_1542

52. ATP:CDP phosphotransferase, EC 2.7.4.3, 2.7.4.6
   H(+) + CDP + ATP ⇌ CTP(3-) + ADP  (intracellular)
   Genes: Tgr7_2052 or MetaCyc_GH5B_2082_MONOMER

53. CTP phosphohydrolase, EC 3.1.3.2, 3.1.3.8, 3.1.4.16, 3.1.4.37, 3.6.1.15, 3.6.1.28, 3.6.1.3, 3.6.1.5, 3.6.1.6, 3.6.1.9, 3.6.3.44, 3.6.4.1, 3.6.4.12, 3.6.4.13, 3.6.4.2, 3.6.4.8, 3.6.4.9
   H2O + CTP(3-) ⇌ H(+) + CDP + phosphate  (intracellular)

54. ATP:CMP phosphotransferase, EC 2.7.4.14, 2.7.4.25, 2.7.4.3
   CDP + ADP ⇌ ATP + CMP  (intracellular)
   Genes: Tgr7_1542 or MetaCyc_GH5B_1567_MONOMER

55. CDP phosphohydrolase, EC 3.1.3.2, 3.1.3.31, 3.1.4.16, 3.1.4.37, 3.6.1.15, 3.6.1.5, 3.6.1.6, 3.6.1.9, 3.6.4.9
   H2O + CDP ⇌ H(+) + CMP + phosphate  (intracellular)

Genes: Tgr7_2614, Tgr7_2615, Tgr7_2673, MetaCyc_GH5B_2658_MONOMER, MetaCyc_GH5B_2659_MONOMER, MetaCyc_GH5B_2717_MONOMER, Tgr7_1161, Tgr7_1542, MetaCyc_GH5B_1178_MONOMER, MetaCyc_GH5B_1567_MONOMER, Tgr7_0975, Tgr7_0977, MetaCyc_GH5B_987_MONOMER, MetaCyc_GH5B_989_MONOMER, Tgr7_0184, Tgr7_2913, MetaCyc_GH5B_2959_MONOMER, Tgr7_2457, Tgr7_2914, MetaCyc_GH5B_2501_MONOMER, MetaCyc_GH5B_2960_MONOMER, Tgr7_3279, MetaCyc_GH5B_3331_MONOMER, Tgr7_0108, MetaCyc_GH5B_108_MONOMER, Tgr7_1007, Tgr7_2299, Tgr7_2330, Tgr7_2331, Tgr7_3186, Tgr7_2052, Tgr7_2620, Tgr7_1182, MetaCyc_GH5B_1199_MONOMER, Tgr7_2912, MetaCyc_GH5B_2958_MONOMER, Tgr7_1432, Tgr7_2431, MetaCyc_GH5B_2082_MONOMER, Tgr7_2006, MetaCyc_GH5B_2036_MONOMER, MetaCyc_GH5B_2664_MONOMER, Tgr7_0002, Tgr7_0087, Tgr7_0956, Tgr7_1024, Tgr7_1073, Tgr7_1176, Tgr7_1828, Tgr7_2141, Tgr7_2277, Tgr7_3130, Tgr7_0103, Tgr7_2961, MetaCyc_GH5B_103_MONOMER, Tgr7_1829, Tgr7_2747, MetaCyc_GH5B_2791_MONOMER, MetaCyc_GH5B_1857_MONOMER, Tgr7_1547, MetaCyc_GH5B_1572_MONOMER, Tgr7_2504